One subsystem of Escherichia coli str. K-12 substr. MG1655 (macsbio/efmviz), a genome-scale metabolic model of Escherichia coli: 3 reactions and 5 genes.

1. 2,3-diaminopropionate amonnia lyase, EC 4.3.1.15
   2,3-diaminopropionate -> Pyruvate  (cytosol)
   Genes: ygeX

2. Phosphopentomutase, EC 5.4.2.-, 5.4.2.2, 5.4.2.7
   Alpha-D-Ribose 1-phosphate -> Alpha-D-Ribose 5-phosphate  (cytosol)
   Genes: deoB or yhfW

3. Phosphoglucomutase, EC 5.4.2.2, 5.4.2.5, 5.4.2.8
   D-Glucose 6-phosphate -> D-Glucose 1-phosphate  (cytosol)
   Genes: pgm or yqaB

Subsystem: Alternate Carbon Metabolism